ecModel_batch (SysBioChalmers/EnzymeConstrained_humanModels): Fatty acid oxidation (part 7 of 7)
Organism: Homo sapiens
973 reactions and 57 genes.

reaction | equation | compartment | EC | gene rule | PMID
Isomerization (C22:6), Mitochondrial (No1) | 3,7,10,13,16,19-Docosahexenoyl Coenzyme A [mitochondria] + 1.0175e-05 prot_P42126 [extracellular] => 2,7,10,13,16,19-Docosahexenoyl Coenzyme A [mitochondria] | several | - | ECI1 | -
Fatty Acid Beta Oxidation (C22:6->C20:5), Mitochondrial (No1) | CoA [mitochondria] + H2O [mitochondria] + NAD+ [mitochondria] + 2,7,10,13,16,19-Docosahexenoyl Coenzyme A [mitochondria] + 6.825e-06 prot_P49748 [extracellular] + 6.825e-06 prot_P40939 [extracellular] + 6.825e-06 prot_P55084 [extracellular] => acetyl-CoA [mitochondria] + H+ [mitochondria] + NADH [mitochondria] + 5,8,11,14,17-Eicosapentenoyl Coenzyme A [mitochondria] | several | - | ACADVL and HADHA and HADHB | -
Fatty Acid Beta Oxidation (C20:5->C18:5), Mitochondrial (No1) | CoA [mitochondria] + FAD [mitochondria] + H2O [mitochondria] + NAD+ [mitochondria] + 5,8,11,14,17-Eicosapentenoyl Coenzyme A [mitochondria] + 6.825e-06 prot_P49748 [extracellular] + 6.825e-06 prot_P40939 [extracellular] + 6.825e-06 prot_P55084 [extracellular] => acetyl-CoA [mitochondria] + FADH2 [mitochondria] + H+ [mitochondria] + NADH [mitochondria] + 3,6,9,12,15-Octadecapentenoyl Coenzyme A [mitochondria] | several | - | ACADVL and HADHA and HADHB | -
Isomerization (C18:5), Mitochondrial (No1) | 3,6,9,12,15-Octadecapentenoyl Coenzyme A [mitochondria] + 1.0175e-05 prot_P42126 [extracellular] => 2,6,9,12,15-Octadecapentenoyl Coenzyme A [mitochondria] | several | - | ECI1 | -
Fatty Acid Beta Oxidation (C18:5->C16:4), Mitochondrial (No1) | CoA [mitochondria] + H2O [mitochondria] + NAD+ [mitochondria] + 2,6,9,12,15-Octadecapentenoyl Coenzyme A [mitochondria] + 6.825e-06 prot_P49748 [extracellular] + 6.825e-06 prot_P40939 [extracellular] + 6.825e-06 prot_P55084 [extracellular] => acetyl-CoA [mitochondria] + H+ [mitochondria] + NADH [mitochondria] + 4,7,10,13-Hexadecatetraenoyl Coenzyme A [mitochondria] | several | - | ACADVL and HADHA and HADHB | -
Hydrolysis of 5, 8, 11, 14, 17-Eicosapentenoylcoa to 5, 8, 11, 14, 17-Eicosapentenoic Acid (arm) | H2O + 5,8,11,14,17-Eicosapentenoyl Coenzyme A => pmet_5EIPENCm | mitochondria | - | ACOT7 or ACOT8 or ACOT13 or ACOT2 | -
Hydrolysis of 5, 8, 11, 14, 17-Eicosapentenoylcoa to 5, 8, 11, 14, 17-Eicosapentenoic Acid (No1) | 8.4175e-07 prot_O00154 [extracellular] + pmet_5EIPENCm [mitochondria] => CoA [mitochondria] + H+ [mitochondria] + 5,8,11,14,17-Eicosapentenoic Acid [mitochondria] | several | - | ACOT7 | -
Hydrolysis of 5, 8, 11, 14, 17-Eicosapentenoylcoa to 5, 8, 11, 14, 17-Eicosapentenoic Acid (No2) | 1.5964e-07 prot_O14734 [extracellular] + pmet_5EIPENCm [mitochondria] => CoA [mitochondria] + H+ [mitochondria] + 5,8,11,14,17-Eicosapentenoic Acid [mitochondria] | several | - | ACOT8 | -
Hydrolysis of 5, 8, 11, 14, 17-Eicosapentenoylcoa to 5, 8, 11, 14, 17-Eicosapentenoic Acid (No3) | 1.5964e-07 prot_Q9NPJ3 [extracellular] + pmet_5EIPENCm [mitochondria] => CoA [mitochondria] + H+ [mitochondria] + 5,8,11,14,17-Eicosapentenoic Acid [mitochondria] | several | - | ACOT13 | -
Hydrolysis of 5, 8, 11, 14, 17-Eicosapentenoylcoa to 5, 8, 11, 14, 17-Eicosapentenoic Acid (No4) | 8.4175e-07 prot_P49753 [extracellular] + pmet_5EIPENCm [mitochondria] => CoA [mitochondria] + H+ [mitochondria] + 5,8,11,14,17-Eicosapentenoic Acid [mitochondria] | several | - | ACOT2 | -
Fatty Acid Omega Oxidation (C22->W-Ohc22), Endoplasmatic Reticulum (No1) | behenic acid [endoplasmic reticulum] + NADPH [endoplasmic reticulum] + O2 [endoplasmic reticulum] + 0.0006065 prot_P78329 [extracellular] + 0.0006065 prot_Q08477 [extracellular] => H2O [endoplasmic reticulum] + NADP+ [endoplasmic reticulum] + W-Hydroxydocosanoicacid [endoplasmic reticulum] | several | - | CYP4F2 and CYP4F3 | -
Transport of W-Hydroxydocosanoic Acid by Diffusion | W-Hydroxydocosanoicacid [endoplasmic reticulum] => W-Hydroxydocosanoicacid [cytosol] | several | - | - | -
Transport of W-Hydroxydocosanoic Acid by Diffusion (reversible) | W-Hydroxydocosanoicacid [cytosol] => W-Hydroxydocosanoicacid [endoplasmic reticulum] | several | - | - | -
Fatty Acid Omega Oxidation (W-Ohc22->C22Dc) (No1) | H2O [cytosol] + 2 NAD+ [cytosol] + W-Hydroxydocosanoicacid [cytosol] + 0.00015873 prot_P11766 [extracellular] + 0.00015873 prot_P51648 [extracellular] => 2 H+ [cytosol] + 2 NADH [cytosol] + Docosanedioicacid [cytosol] | several | - | ALDH3A2 and ADH5 | -
Fatty Acid Beta Oxidation (C24:1->C22:1), Peroxisomal (No1) | (15Z)-tetracosenoyl-CoA [peroxisome] + CoA [peroxisome] + H2O [peroxisome] + NAD+ [peroxisome] + O2 [peroxisome] + 1.5288e-07 prot_Q08426 [extracellular] + 1.5288e-07 prot_Q15067 [extracellular] + 1.5288e-07 prot_P09110 [extracellular] + 1.5288e-07 prot_P51659 [extracellular] => acetyl-CoA [peroxisome] + H+ [peroxisome] + H2O2 [peroxisome] + NADH [peroxisome] + 13-Docosenoyl Coenzyme A [peroxisome] | several | - | ACAA1 and EHHADH and HSD17B4 and ACOX1 | -
Fatty Acid Beta Oxidation (C22:1->C20:1), Peroxisomal (No1) | CoA [peroxisome] + H2O [peroxisome] + NAD+ [peroxisome] + O2 [peroxisome] + 13-Docosenoyl Coenzyme A [peroxisome] + 1.5288e-07 prot_Q08426 [extracellular] + 1.5288e-07 prot_Q15067 [extracellular] + 1.5288e-07 prot_P09110 [extracellular] + 1.5288e-07 prot_P51659 [extracellular] => acetyl-CoA [peroxisome] + H+ [peroxisome] + H2O2 [peroxisome] + NADH [peroxisome] + 11-Eicosenoyl Coenzyme A [peroxisome] | several | - | ACAA1 and EHHADH and HSD17B4 and ACOX1 | -
Fatty Acid Beta Xoidation (C20:1->C18:1), Peroxisomal (No1) | CoA [peroxisome] + H2O [peroxisome] + NAD+ [peroxisome] + O2 [peroxisome] + 11-Eicosenoyl Coenzyme A [peroxisome] + 1.5288e-07 prot_Q08426 [extracellular] + 1.5288e-07 prot_Q15067 [extracellular] + 1.5288e-07 prot_P09110 [extracellular] + 1.5288e-07 prot_P51659 [extracellular] => acetyl-CoA [peroxisome] + H+ [peroxisome] + H2O2 [peroxisome] + NADH [peroxisome] + 9-Octadecenoyl Coenzyme A [peroxisome] | several | - | ACAA1 and EHHADH and HSD17B4 and ACOX1 | -
Fatty Acid Beta Xoidation (C18:1->C16:1), Peroxisomal (No1) | CoA [peroxisome] + H2O [peroxisome] + NAD+ [peroxisome] + O2 [peroxisome] + 9-Octadecenoyl Coenzyme A [peroxisome] + 1.5288e-07 prot_Q08426 [extracellular] + 1.5288e-07 prot_Q15067 [extracellular] + 1.5288e-07 prot_P09110 [extracellular] + 1.5288e-07 prot_P51659 [extracellular] => acetyl-CoA [peroxisome] + H+ [peroxisome] + H2O2 [peroxisome] + NADH [peroxisome] + 7-Hexadecenoyl Coenzyme A [peroxisome] | several | - | ACAA1 and EHHADH and HSD17B4 and ACOX1 | -
Fatty Acid Beta Xoidation (C16:1->C14:1), Peroxisomal (No1) | CoA [peroxisome] + H2O [peroxisome] + NAD+ [peroxisome] + O2 [peroxisome] + 7-Hexadecenoyl Coenzyme A [peroxisome] + 1.5288e-07 prot_Q08426 [extracellular] + 1.5288e-07 prot_Q15067 [extracellular] + 1.5288e-07 prot_P09110 [extracellular] + 1.5288e-07 prot_P51659 [extracellular] => acetyl-CoA [peroxisome] + H+ [peroxisome] + H2O2 [peroxisome] + NADH [peroxisome] + 5-Tetradecenoyl Coenzyme A [peroxisome] | several | - | ACAA1 and EHHADH and HSD17B4 and ACOX1 | -
Fatty Acid Beta Xoidation (C14:1->C12:1), Peroxisomal (No1) | CoA [peroxisome] + H2O [peroxisome] + NAD+ [peroxisome] + O2 [peroxisome] + 5-Tetradecenoyl Coenzyme A [peroxisome] + 1.5288e-07 prot_Q08426 [extracellular] + 1.5288e-07 prot_Q15067 [extracellular] + 1.5288e-07 prot_P09110 [extracellular] + 1.5288e-07 prot_P51659 [extracellular] => (3Z)-dodecenoyl-CoA [peroxisome] + acetyl-CoA [peroxisome] + H+ [peroxisome] + H2O2 [peroxisome] + NADH [peroxisome] | several | - | ACAA1 and EHHADH and HSD17B4 and ACOX1 | -
Fatty Acid Omega Oxidation (W-Ohc16->C16Dc) (No1) | 16-hydroxyhexadecanoic acid [cytosol] + H2O [cytosol] + 2 NAD+ [cytosol] + 0.00015873 prot_P11766 [extracellular] + 0.00015873 prot_P51648 [extracellular] => 2 H+ [cytosol] + 2 NADH [cytosol] + Hexadecanediocacid [cytosol] | several | - | ALDH3A2 and ADH5 | -
Transport of Hexadecanedioc Acid by Diffusion | Hexadecanediocacid [cytosol] => Hexadecanediocacid [endoplasmic reticulum] | several | - | - | -
Transport of Hexadecanedioc Acid by Diffusion (reversible) | Hexadecanediocacid [endoplasmic reticulum] => Hexadecanediocacid [cytosol] | several | - | - | -
Fatty Acid Activation (C16Dc), Endoplasmatic Reticulum (No1) | ATP [endoplasmic reticulum] + CoA [endoplasmic reticulum] + Hexadecanediocacid [endoplasmic reticulum] + 0.0095785 prot_Q9ULC5 [extracellular] => AMP [endoplasmic reticulum] + PPi [endoplasmic reticulum] + Hexadecanedioyl Coenzyme A [endoplasmic reticulum] | several | - | ACSL5 | -
Fatty Acid Beta Oxidation Trans (C18:2->C16:2), Mitochondrial (No1) | (6Z,9Z)-octadecadienoyl-CoA [mitochondria] + CoA [mitochondria] + FAD [mitochondria] + H2O [mitochondria] + NAD+ [mitochondria] + 6.825e-06 prot_P49748 [extracellular] + 6.825e-06 prot_P40939 [extracellular] + 6.825e-06 prot_P55084 [extracellular] => acetyl-CoA [mitochondria] + FADH2 [mitochondria] + H+ [mitochondria] + NADH [mitochondria] + Trans7,10-Hexadecadienoyl Coenzyme A [mitochondria] | several | - | ACADVL and HADHA and HADHB | -
Fatty Acid Beta Oxidation (C16:2->C16:2Oh), Mitochondrial (No1) | FAD [mitochondria] + H2O [mitochondria] + Trans7,10-Hexadecadienoyl Coenzyme A [mitochondria] + 2.3837e-06 prot_P49748 [extracellular] + 2.3837e-06 prot_P40939 [extracellular] => FADH2 [mitochondria] + 3-Hydroxy Trans7,10-Hexadecadienoyl Coenzyme A [mitochondria] | several | - | ACADVL and HADHA | -
Fatty Acid Beta Oxidation Trans (C16:2->C14:2), Mitochondrial (No1) | CoA [mitochondria] + FAD [mitochondria] + H2O [mitochondria] + NAD+ [mitochondria] + Trans7,10-Hexadecadienoyl Coenzyme A [mitochondria] + 6.825e-06 prot_P49748 [extracellular] + 6.825e-06 prot_P40939 [extracellular] + 6.825e-06 prot_P55084 [extracellular] => acetyl-CoA [mitochondria] + FADH2 [mitochondria] + H+ [mitochondria] + NADH [mitochondria] + Trans5,8Tetradecadienoyl Coenzyme A [mitochondria] | several | - | ACADVL and HADHA and HADHB | -
Fatty Acid Beta Oxidation (C14:2->C14:2Oh), Mitochondrial (No1) | FAD [mitochondria] + H2O [mitochondria] + Trans5,8Tetradecadienoyl Coenzyme A [mitochondria] + 2.3837e-06 prot_P49748 [extracellular] + 2.3837e-06 prot_P40939 [extracellular] => FADH2 [mitochondria] + 3-Hydroxy Trans5,8Tetradecadienoyl Coenzyme A [mitochondria] | several | - | ACADVL and HADHA | -
Fatty Acid Beta Oxidation Trans (C14:2->C12:2), Mitochondrial (No1) | CoA [mitochondria] + FAD [mitochondria] + H2O [mitochondria] + NAD+ [mitochondria] + Trans5,8Tetradecadienoyl Coenzyme A [mitochondria] + 6.825e-06 prot_P49748 [extracellular] + 6.825e-06 prot_P40939 [extracellular] + 6.825e-06 prot_P55084 [extracellular] => acetyl-CoA [mitochondria] + FADH2 [mitochondria] + H+ [mitochondria] + NADH [mitochondria] + Trans3,6Dodecadienoyl Coenzyme A [mitochondria] | several | - | ACADVL and HADHA and HADHB | -
Isomerization Trans (C12:2), Mitochondrial (No1) | Trans3,6Dodecadienoyl Coenzyme A [mitochondria] + 1.0175e-05 prot_P42126 [extracellular] => Trans2,6Dodecadienoyl Coenzyme A [mitochondria] | several | - | ECI1 | -
Fatty Acid Beta Oxidation Trans (C12:2->C10:1), Mitochondrial (No1) | CoA [mitochondria] + H2O [mitochondria] + NAD+ [mitochondria] + Trans2,6Dodecadienoyl Coenzyme A [mitochondria] + 1.5288e-07 prot_P30084 [extracellular] + 1.5288e-07 prot_Q16836 [extracellular] + 1.5288e-07 prot_P42765 [extracellular] => acetyl-CoA [mitochondria] + H+ [mitochondria] + NADH [mitochondria] + Trans4Decenoyl Coenzyme A [mitochondria] | several | - | ECHS1 and HADH and ACAA2 | -
Fatty Acid Beta Oxidation Trans (C10:1->C10:2), Mitochondrial (No1) | FAD [mitochondria] + Trans4Decenoyl Coenzyme A [mitochondria] + 1.4468e-05 prot_P11310 [extracellular] => FADH2 [mitochondria] + Cis2Trans4Decadienoyl Coenzyme A [mitochondria] | several | - | ACADM | -
Fatty Acid Beta Oxidation Trans (C10:2->C10:1), Mitochondrial (No1) | H+ [mitochondria] + NADPH [mitochondria] + Cis2Trans4Decadienoyl Coenzyme A [mitochondria] + 2.924e-05 prot_Q16698 [extracellular] => NADP+ [mitochondria] + trans-3-decenoyl-CoA [mitochondria] | several | - | DECR1 | -
Hydrolysis of Trans7, 10-Hexadecadienoylcoa to 7Z, 10Z-Hexadecadienoic Acid (arm) | H2O + Trans7,10-Hexadecadienoyl Coenzyme A => pmet_THEXDDm | mitochondria | - | ACOT7 or ACOT8 or ACOT13 or ACOT2 | -
Hydrolysis of Trans7, 10-Hexadecadienoylcoa to 7Z, 10Z-Hexadecadienoic Acid (No1) | 8.4175e-07 prot_O00154 [extracellular] + pmet_THEXDDm [mitochondria] => CoA [mitochondria] + H+ [mitochondria] + 7Z,10Z-Hexadecadienoic Acid [mitochondria] | several | - | ACOT7 | -
Hydrolysis of Trans7, 10-Hexadecadienoylcoa to 7Z, 10Z-Hexadecadienoic Acid (No2) | 1.5964e-07 prot_O14734 [extracellular] + pmet_THEXDDm [mitochondria] => CoA [mitochondria] + H+ [mitochondria] + 7Z,10Z-Hexadecadienoic Acid [mitochondria] | several | - | ACOT8 | -
Hydrolysis of Trans7, 10-Hexadecadienoylcoa to 7Z, 10Z-Hexadecadienoic Acid (No3) | pmet_THEXDDm [mitochondria] + 1.5964e-07 prot_Q9NPJ3 [extracellular] => CoA [mitochondria] + H+ [mitochondria] + 7Z,10Z-Hexadecadienoic Acid [mitochondria] | several | - | ACOT13 | -
Hydrolysis of Trans7, 10-Hexadecadienoylcoa to 7Z, 10Z-Hexadecadienoic Acid (No4) | 8.4175e-07 prot_P49753 [extracellular] + pmet_THEXDDm [mitochondria] => CoA [mitochondria] + H+ [mitochondria] + 7Z,10Z-Hexadecadienoic Acid [mitochondria] | several | - | ACOT2 | -
Uptake of Vaccenic Acid (arm) | ATP [cytosol] + cis-vaccenic acid [extracellular] + CoA [cytosol] => pmet_OCT11EFATP [cytosol] | several | - | SLC27A5 or SLC27A1 or SLC27A2 or SLC27A4 | -
Uptake of Vaccenic Acid (No1) | 0.00017815 prot_Q9Y2P5 [extracellular] + pmet_OCT11EFATP [cytosol] => AMP [cytosol] + PPi [cytosol] + 11-Octadecenoyl Coenzyme A [cytosol] | several | - | SLC27A5 | -
Uptake of Vaccenic Acid (No2) | 4.6296e-05 prot_Q6PCB7 [extracellular] + pmet_OCT11EFATP [cytosol] => AMP [cytosol] + PPi [cytosol] + 11-Octadecenoyl Coenzyme A [cytosol] | several | - | SLC27A1 | -
Uptake of Vaccenic Acid (No3) | 0.0095785 prot_O14975 [extracellular] + pmet_OCT11EFATP [cytosol] => AMP [cytosol] + PPi [cytosol] + 11-Octadecenoyl Coenzyme A [cytosol] | several | - | SLC27A2 | -
Uptake of Vaccenic Acid (No4) | 4.6296e-05 prot_Q6P1M0 [extracellular] + pmet_OCT11EFATP [cytosol] => AMP [cytosol] + PPi [cytosol] + 11-Octadecenoyl Coenzyme A [cytosol] | several | - | SLC27A4 | -
Hydrolysis of Fatty Acyl Coenzyme A (14:1) (No1) | H2O [cytosol] + Tetradecenoyl Coenzyme A (N-C14:1) [cytosol] + 8.4175e-07 prot_Q86TX2 [extracellular] => (9E)-tetradecenoic acid [cytosol] + CoA [cytosol] + H+ [cytosol] | several | - | ACOT1 | -
Dehydrogenation of Heptadecanoyl Coa (No1) | FAD [mitochondria] + heptadecanoyl-CoA [mitochondria] + 0.00012346 prot_P28330 [extracellular] => FADH2 [mitochondria] + Trans-Delta-2-Heptadecanoyl Coenzyme A [mitochondria] | several | - | ACADL | -
Hydrolysis of Heptadecenoyl Coa (arm) | H2O + Trans-Delta-2-Heptadecanoyl Coenzyme A => pmet_HPDECEm | mitochondria | - | ACOT7 or ACOT8 or ACOT13 or ACOT2 | -
Hydrolysis of Heptadecenoyl Coa (No1) | 8.4175e-07 prot_O00154 [extracellular] + pmet_HPDECEm [mitochondria] => CoA [mitochondria] + H+ [mitochondria] + Trans-Delta-2-Heptadecanoic Acid [mitochondria] | several | - | ACOT7 | -
Hydrolysis of Heptadecenoyl Coa (No2) | 1.5964e-07 prot_O14734 [extracellular] + pmet_HPDECEm [mitochondria] => CoA [mitochondria] + H+ [mitochondria] + Trans-Delta-2-Heptadecanoic Acid [mitochondria] | several | - | ACOT8 | -
Hydrolysis of Heptadecenoyl Coa (No3) | 1.5964e-07 prot_Q9NPJ3 [extracellular] + pmet_HPDECEm [mitochondria] => CoA [mitochondria] + H+ [mitochondria] + Trans-Delta-2-Heptadecanoic Acid [mitochondria] | several | - | ACOT13 | -
Hydrolysis of Heptadecenoyl Coa (No4) | 8.4175e-07 prot_P49753 [extracellular] + pmet_HPDECEm [mitochondria] => CoA [mitochondria] + H+ [mitochondria] + Trans-Delta-2-Heptadecanoic Acid [mitochondria] | several | - | ACOT2 | -
Hydrolysis of Trans, Cis, Cis-2, 11, 14-Eicosatrienoyl Coenzyme A to Trans, Cis, Cis-2, 11, 14-Eicosatrienoic Acid (arm) | H2O + trans,cis,cis-2,11,14-eicosatrienoyl-CoA => pmet_EIC21114TRc | cytosol | - | ACOT7 or ACOT13 or ACOT1 | -
Hydrolysis of Trans, Cis, Cis-2, 11, 14-Eicosatrienoyl Coenzyme A to Trans, Cis, Cis-2, 11, 14-Eicosatrienoic Acid (No1) | 8.4175e-07 prot_O00154 [extracellular] + pmet_EIC21114TRc [cytosol] => CoA [cytosol] + H+ [cytosol] + Trans,Cis,Cis-2,11,14-Eicosatrienoic Acid [cytosol] | several | - | ACOT7 | -
Hydrolysis of Trans, Cis, Cis-2, 11, 14-Eicosatrienoyl Coenzyme A to Trans, Cis, Cis-2, 11, 14-Eicosatrienoic Acid (No2) | 1.5964e-07 prot_Q9NPJ3 [extracellular] + pmet_EIC21114TRc [cytosol] => CoA [cytosol] + H+ [cytosol] + Trans,Cis,Cis-2,11,14-Eicosatrienoic Acid [cytosol] | several | - | ACOT13 | -
Hydrolysis of Trans, Cis, Cis-2, 11, 14-Eicosatrienoyl Coenzyme A to Trans, Cis, Cis-2, 11, 14-Eicosatrienoic Acid (No3) | 8.4175e-07 prot_Q86TX2 [extracellular] + pmet_EIC21114TRc [cytosol] => CoA [cytosol] + H+ [cytosol] + Trans,Cis,Cis-2,11,14-Eicosatrienoic Acid [cytosol] | several | - | ACOT1 | -
Transport into the Mitochondria (Carnitine) | ocosatetraenoylcarnitine [cytosol] => ocosatetraenoylcarnitine [mitochondria] | several | - | SLC25A20 | -
Transport into the Mitochondria (Carnitine) (reversible) | ocosatetraenoylcarnitine [mitochondria] => ocosatetraenoylcarnitine [cytosol] | several | - | SLC25A20 | -
Transport into the Mitochondria (Carnitine) | eicosanoylcarnitine [cytosol] => eicosanoylcarnitine [mitochondria] | several | - | SLC25A20 | -
Transport into the Mitochondria (Carnitine) (reversible) | eicosanoylcarnitine [mitochondria] => eicosanoylcarnitine [cytosol] | several | - | SLC25A20 | -
C160 Transport into the Mitochondria | L-palmitoylcarnitine [cytosol] => L-palmitoylcarnitine [mitochondria] | several | - | SLC25A20 | -
C160 Transport into the Mitochondria (reversible) | L-palmitoylcarnitine [mitochondria] => L-palmitoylcarnitine [cytosol] | several | - | SLC25A20 | -
C161 Transport into the Mitochondria | palmitoleoyl-carnitine [cytosol] => palmitoleoyl-carnitine [mitochondria] | several | 2.3.1.21 | SLC25A20 | -
C161 Transport into the Mitochondria (reversible) | palmitoleoyl-carnitine [mitochondria] => palmitoleoyl-carnitine [cytosol] | several | 2.3.1.21 | SLC25A20 | -
C180 Transport into the Mitochondria | stearoylcarnitine [cytosol] => stearoylcarnitine [mitochondria] | several | - | SLC25A20 | -
C180 Transport into the Mitochondria (reversible) | stearoylcarnitine [mitochondria] => stearoylcarnitine [cytosol] | several | - | SLC25A20 | -
Arachidonic Acid Transport into the Mitochondria | arachidonyl-carnitine [cytosol] => arachidonyl-carnitine [mitochondria] | several | - | SLC25A20 | -
Arachidonic Acid Transport into the Mitochondria (reversible) | arachidonyl-carnitine [mitochondria] => arachidonyl-carnitine [cytosol] | several | - | SLC25A20 | -
Transport into the Mitochondria (Carnitine) | (7Z,10Z,13Z,16Z,19Z)-docosapentaenoylcarnitine [cytosol] => (7Z,10Z,13Z,16Z,19Z)-docosapentaenoylcarnitine [mitochondria] | several | - | SLC25A20 | -
Transport into the Mitochondria (Carnitine) (reversible) | (7Z,10Z,13Z,16Z,19Z)-docosapentaenoylcarnitine [mitochondria] => (7Z,10Z,13Z,16Z,19Z)-docosapentaenoylcarnitine [cytosol] | several | - | SLC25A20 | -
Transport into the Mitochondria (Carnitine) | (4Z,7Z,10Z,13Z,16Z)-docosapentaenoylcarnitine [cytosol] => (4Z,7Z,10Z,13Z,16Z)-docosapentaenoylcarnitine [mitochondria] | several | 3.5.4.12 | SLC25A20 | -
Transport into the Mitochondria (Carnitine) (reversible) | (4Z,7Z,10Z,13Z,16Z)-docosapentaenoylcarnitine [mitochondria] => (4Z,7Z,10Z,13Z,16Z)-docosapentaenoylcarnitine [cytosol] | several | 3.5.4.12 | SLC25A20 | -
Transport into the Mitochondria (Carnitine) | eicosatrienoylcarnitine [cytosol] => eicosatrienoylcarnitine [mitochondria] | several | - | SLC25A20 | -
Transport into the Mitochondria (Carnitine) (reversible) | eicosatrienoylcarnitine [mitochondria] => eicosatrienoylcarnitine [cytosol] | several | - | SLC25A20 | -
Transport of 8Z,11Z,14Z,17Z-Eicosatetraenoylcarnitine, Mitochondrial | (8Z,11Z,14Z,17Z)-eicosatetraenoylcarnitine [cytosol] => (8Z,11Z,14Z,17Z)-eicosatetraenoylcarnitine [mitochondria] | several | - | SLC25A20 | -
Transport of 8Z,11Z,14Z,17Z-Eicosatetraenoylcarnitine, Mitochondrial (reversible) | (8Z,11Z,14Z,17Z)-eicosatetraenoylcarnitine [mitochondria] => (8Z,11Z,14Z,17Z)-eicosatetraenoylcarnitine [cytosol] | several | - | SLC25A20 | -
Electron Transfer Flavoprotein | FADH2 + Electron Transfer Flavoprotein Oxidized => FAD + Electron Transfer Flavoprotein Reduced | mitochondria | - | ETFB and ETFA | -
Electron Transfer Flavoprotein-Ubiquinone Oxidoreductase (No1) | ubiquinone [mitochondria] + Electron Transfer Flavoprotein Reduced [mitochondria] + 3.4125e-06 prot_Q16134 [extracellular] => ubiquinol [mitochondria] + Electron Transfer Flavoprotein Oxidized [mitochondria] | several | - | ETFDH | -
Heptadecanoate Transport into the Mitochondria | heptadecanoylcarnitine [cytosol] => heptadecanoylcarnitine [mitochondria] | several | 1.1.1.88 | SLC25A20 | -
Heptadecanoate Transport into the Mitochondria (reversible) | heptadecanoylcarnitine [mitochondria] => heptadecanoylcarnitine [cytosol] | several | 1.1.1.88 | SLC25A20 | -
Transport into the Mitochondria (Carnitine) | (6Z,9Z)-octadecadienoylcarnitine [cytosol] => (6Z,9Z)-octadecadienoylcarnitine [mitochondria] | several | 4.4.1.5 | SLC25A20 | -
Transport into the Mitochondria (Carnitine) (reversible) | (6Z,9Z)-octadecadienoylcarnitine [mitochondria] => (6Z,9Z)-octadecadienoylcarnitine [cytosol] | several | 4.4.1.5 | SLC25A20 | -
Transport into the Mitochondria (Carnitine) | linoleic-carnitine [cytosol] => linoleic-carnitine [mitochondria] | several | - | SLC25A20 | -
Transport into the Mitochondria (Carnitine) (reversible) | linoleic-carnitine [mitochondria] => linoleic-carnitine [cytosol] | several | - | SLC25A20 | -
Transport into the Mitochondria (Carnitine) | gamma-linolenoylcarnitine [cytosol] => gamma-linolenoylcarnitine [mitochondria] | several | - | SLC25A20 | -
Transport into the Mitochondria (Carnitine) (reversible) | gamma-linolenoylcarnitine [mitochondria] => gamma-linolenoylcarnitine [cytosol] | several | - | SLC25A20 | -
Transport into the Mitochondria from Cytosol (Carnitine) | O-propanoylcarnitine [cytosol] => O-propanoylcarnitine [mitochondria] | several | - | SLC25A20 | -
Transport into the Mitochondria from Cytosol (Carnitine) (reversible) | O-propanoylcarnitine [mitochondria] => O-propanoylcarnitine [cytosol] | several | - | SLC25A20 | -
Pentadecanoate Transport into the Mitochondria | pentadecanoylcarnitine [cytosol] => pentadecanoylcarnitine [mitochondria] | several | 4.2.1.17 | SLC25A20 | -
Pentadecanoate Transport into the Mitochondria (reversible) | pentadecanoylcarnitine [mitochondria] => pentadecanoylcarnitine [cytosol] | several | 4.2.1.17 | SLC25A20 | -
Transport into the Mitochondria (Carnitine) | (6Z,9Z,12Z,15Z)-octadecatetraenoylcarnitine [cytosol] => (6Z,9Z,12Z,15Z)-octadecatetraenoylcarnitine [mitochondria] | several | 2.4.99.7 | SLC25A20 | -
Transport into the Mitochondria (Carnitine) (reversible) | (6Z,9Z,12Z,15Z)-octadecatetraenoylcarnitine [mitochondria] => (6Z,9Z,12Z,15Z)-octadecatetraenoylcarnitine [cytosol] | several | 2.4.99.7 | SLC25A20 | -
Transport into the Mitochondria (Carnitine) | (5Z,8Z,11Z,14Z,17Z)-eicosapentaenoylcarnitine [cytosol] => (5Z,8Z,11Z,14Z,17Z)-eicosapentaenoylcarnitine [mitochondria] | several | 1.11.1.7 | SLC25A20 | -
Transport into the Mitochondria (Carnitine) (reversible) | (5Z,8Z,11Z,14Z,17Z)-eicosapentaenoylcarnitine [mitochondria] => (5Z,8Z,11Z,14Z,17Z)-eicosapentaenoylcarnitine [cytosol] | several | 1.11.1.7 | SLC25A20 | -
Fatty-Acid- Coenzyme A Ligase (No1) | ATP [cytosol] + CoA [cytosol] + Phytanate [cytosol] + 0.0095785 prot_O14975 [extracellular] => AMP [cytosol] + phytanoyl-CoA [cytosol] + PPi [cytosol] | several | - | SLC27A2 | -
Fatty-Acid- Coenzyme A Ligase (reversible) (No1) | AMP [cytosol] + phytanoyl-CoA [cytosol] + PPi [cytosol] + 0.00023148 prot_O14975 [extracellular] => ATP [cytosol] + CoA [cytosol] + Phytanate [cytosol] | several | - | SLC27A2 | -
Peroxisomal Acyl Coenzyme A Thioesterase (No1) | H2O [peroxisome] + phytanoyl-CoA [peroxisome] + 8.4175e-07 prot_P49753 [extracellular] => CoA [peroxisome] + H+ [peroxisome] + Phytanate [peroxisome] | several | - | ACOT2 | -
Fatty Acid Activation (C16Br), Peroxisomal (No1) | ATP [peroxisome] + CoA [peroxisome] + Phytanate [peroxisome] + 0.0095785 prot_O14975 [extracellular] => AMP [peroxisome] + phytanoyl-CoA [peroxisome] + PPi [peroxisome] | several | - | SLC27A2 | -
RE1516X (arm) | FAD + linoleoyl-CoA => pmet_RE1516X | peroxisome | - | ACOX3 or ACOX1 | -
RE1516X (No1) | 12.8601 prot_O15254 [extracellular] + pmet_RE1516X [peroxisome] => FADH2 [peroxisome] + trans,cis,cis-2,9,12-octadecatrienoyl-CoA [peroxisome] | several | - | ACOX3 | -
RE1516X (reversible) (arm) | FADH2 + trans,cis,cis-2,9,12-octadecatrienoyl-CoA => pmet_RE1516X_REV | peroxisome | - | ACOX3 or ACOX1 | -
RE1516X (reversible) (No1) | 12.8601 prot_O15254 [extracellular] + pmet_RE1516X_REV [peroxisome] => FAD [peroxisome] + linoleoyl-CoA [peroxisome] | several | - | ACOX3 | -
RE1516X (reversible) (No2) | 12.8601 prot_Q15067 [extracellular] + pmet_RE1516X_REV [peroxisome] => FAD [peroxisome] + linoleoyl-CoA [peroxisome] | several | - | ACOX1 | -
RE1516X (No2) | 12.8601 prot_Q15067 [extracellular] + pmet_RE1516X [peroxisome] => FADH2 [peroxisome] + trans,cis,cis-2,9,12-octadecatrienoyl-CoA [peroxisome] | several | - | ACOX1 | -
RE1517X (arm) | cis,cis-palmito-7,10-dienoyl-CoA + FAD => pmet_RE1517X | peroxisome | - | ACOX3 or ACOX1 | -
RE1517X (No1) | 12.8601 prot_O15254 [extracellular] + pmet_RE1517X [peroxisome] => FADH2 [peroxisome] + trans,cis,cis-2,7,10-hexadecatrienoyl-CoA [peroxisome] | several | - | ACOX3 | -
RE1517X (reversible) (arm) | FADH2 + trans,cis,cis-2,7,10-hexadecatrienoyl-CoA => pmet_RE1517X_REV | peroxisome | - | ACOX3 or ACOX1 | -
RE1517X (reversible) (No1) | 12.8601 prot_O15254 [extracellular] + pmet_RE1517X_REV [peroxisome] => cis,cis-palmito-7,10-dienoyl-CoA [peroxisome] + FAD [peroxisome] | several | - | ACOX3 | -
RE1517X (reversible) (No2) | 12.8601 prot_Q15067 [extracellular] + pmet_RE1517X_REV [peroxisome] => cis,cis-palmito-7,10-dienoyl-CoA [peroxisome] + FAD [peroxisome] | several | - | ACOX1 | -
RE1517X (No2) | 12.8601 prot_Q15067 [extracellular] + pmet_RE1517X [peroxisome] => FADH2 [peroxisome] + trans,cis,cis-2,7,10-hexadecatrienoyl-CoA [peroxisome] | several | - | ACOX1 | -
RE1518X (arm) | cis,cis-myristo-5,8-dienoyl-CoA + FAD => pmet_RE1518X | peroxisome | - | ACOX3 or ACOX1 | -
RE1518X (No1) | 12.8601 prot_O15254 [extracellular] + pmet_RE1518X [peroxisome] => FADH2 [peroxisome] + trans-2-cis,cis-5,8-tetradecatrienoyl-CoA [peroxisome] | several | - | ACOX3 | -
RE1518X (reversible) (arm) | FADH2 + trans-2-cis,cis-5,8-tetradecatrienoyl-CoA => pmet_RE1518X_REV | peroxisome | - | ACOX3 or ACOX1 | -
RE1518X (reversible) (No1) | 12.8601 prot_O15254 [extracellular] + pmet_RE1518X_REV [peroxisome] => cis,cis-myristo-5,8-dienoyl-CoA [peroxisome] + FAD [peroxisome] | several | - | ACOX3 | -
RE1518X (reversible) (No2) | 12.8601 prot_Q15067 [extracellular] + pmet_RE1518X_REV [peroxisome] => cis,cis-myristo-5,8-dienoyl-CoA [peroxisome] + FAD [peroxisome] | several | - | ACOX1 | -
RE1518X (No2) | 12.8601 prot_Q15067 [extracellular] + pmet_RE1518X [peroxisome] => FADH2 [peroxisome] + trans-2-cis,cis-5,8-tetradecatrienoyl-CoA [peroxisome] | several | - | ACOX1 | -
Dodecenoyl Coenzyme A Isomerase (arm) | cis,cis-3,6-dodecadienoyl-CoA => pmet_RE1573X | peroxisome | - | EHHADH or ECI2 | -
Dodecenoyl Coenzyme A Isomerase (No1) | 1.5288e-07 prot_Q08426 [extracellular] + pmet_RE1573X [peroxisome] => trans,cis-lauro-2,6-dienoyl-CoA [peroxisome] | several | - | EHHADH | -
Dodecenoyl Coenzyme A Isomerase (reversible) (arm) | trans,cis-lauro-2,6-dienoyl-CoA => pmet_RE1573X_REV | peroxisome | - | EHHADH or ECI2 | -
Dodecenoyl Coenzyme A Isomerase (reversible) (No1) | 1.5288e-07 prot_Q08426 [extracellular] + pmet_RE1573X_REV [peroxisome] => cis,cis-3,6-dodecadienoyl-CoA [peroxisome] | several | - | EHHADH | -
Dodecenoyl Coenzyme A Isomerase (reversible) (No2) | 1.0175e-05 prot_O75521 [extracellular] + pmet_RE1573X_REV [peroxisome] => cis,cis-3,6-dodecadienoyl-CoA [peroxisome] | several | - | ECI2 | -
Dodecenoyl Coenzyme A Isomerase (No2) | 1.0175e-05 prot_O75521 [extracellular] + pmet_RE1573X [peroxisome] => trans,cis-lauro-2,6-dienoyl-CoA [peroxisome] | several | - | ECI2 | -
RE2913X (arm) | FAD + palmitoleoyl-CoA => pmet_RE2913X | peroxisome | - | ACOX3 or ACOX1 | -
RE2913X (No1) | 12.8601 prot_O15254 [extracellular] + pmet_RE2913X [peroxisome] => FADH2 [peroxisome] + trans,cis-hexadeca-2,9-dienoyl-CoA [peroxisome] | several | - | ACOX3 | -
RE2913X (reversible) (arm) | FADH2 + trans,cis-hexadeca-2,9-dienoyl-CoA => pmet_RE2913X_REV | peroxisome | - | ACOX3 or ACOX1 | -
RE2913X (reversible) (No1) | 12.8601 prot_O15254 [extracellular] + pmet_RE2913X_REV [peroxisome] => FAD [peroxisome] + palmitoleoyl-CoA [peroxisome] | several | - | ACOX3 | -
RE2913X (reversible) (No2) | 12.8601 prot_Q15067 [extracellular] + pmet_RE2913X_REV [peroxisome] => FAD [peroxisome] + palmitoleoyl-CoA [peroxisome] | several | - | ACOX1 | -
RE2913X (No2) | 12.8601 prot_Q15067 [extracellular] + pmet_RE2913X [peroxisome] => FADH2 [peroxisome] + trans,cis-hexadeca-2,9-dienoyl-CoA [peroxisome] | several | - | ACOX1 | -
RE2914X (arm) | (7Z)-tetradecenoyl-CoA + FAD => pmet_RE2914X | peroxisome | - | ACOX3 or ACOX1 | -
RE2914X (No1) | 12.8601 prot_O15254 [extracellular] + pmet_RE2914X [peroxisome] => FADH2 [peroxisome] + trans,cis-myristo-2,7-dienoyl-CoA [peroxisome] | several | - | ACOX3 | -
RE2914X (reversible) (arm) | FADH2 + trans,cis-myristo-2,7-dienoyl-CoA => pmet_RE2914X_REV | peroxisome | - | ACOX3 or ACOX1 | -
RE2914X (reversible) (No1) | 12.8601 prot_O15254 [extracellular] + pmet_RE2914X_REV [peroxisome] => (7Z)-tetradecenoyl-CoA [peroxisome] + FAD [peroxisome] | several | - | ACOX3 | -
RE2914X (reversible) (No2) | 12.8601 prot_Q15067 [extracellular] + pmet_RE2914X_REV [peroxisome] => (7Z)-tetradecenoyl-CoA [peroxisome] + FAD [peroxisome] | several | - | ACOX1 | -
RE2914X (No2) | 12.8601 prot_Q15067 [extracellular] + pmet_RE2914X [peroxisome] => FADH2 [peroxisome] + trans,cis-myristo-2,7-dienoyl-CoA [peroxisome] | several | - | ACOX1 | -
Phytanoyl Coenzyme A Dioxygenase (No1) | AKG [peroxisome] + O2 [peroxisome] + 3(S)-Phytanoyl Coenzyme A [peroxisome] + 9.8666 prot_O14832 [extracellular] => CO2 [peroxisome] + succinate [peroxisome] + 3(S)-2-Hydroxyphytanoyl Coenzyme A [peroxisome] | several | - | PHYH | -
Phytanate- Coenzyme A Ligase (No1) | ATP [peroxisome] + CoA [peroxisome] + phytanic acid [peroxisome] + 0.0095785 prot_O14975 [extracellular] => AMP [peroxisome] + PPi [peroxisome] + 3(S)-Phytanoyl Coenzyme A [peroxisome] | several | - | SLC27A2 | -
Phytanate- Coenzyme A Ligase (reversible) (No1) | AMP [peroxisome] + PPi [peroxisome] + 3(S)-Phytanoyl Coenzyme A [peroxisome] + 0.00023148 prot_O14975 [extracellular] => ATP [peroxisome] + CoA [peroxisome] + phytanic acid [peroxisome] | several | - | SLC27A2 | -
RE3147R (No1) | (4Z,7Z,10Z,13Z,16Z,19Z)-docosahexaenoyl-CoA [endoplasmic reticulum] + 3 H+ [endoplasmic reticulum] + NADPH [endoplasmic reticulum] + 3.8052e-06 prot_Q9BW60 [extracellular] => (7Z,10Z,13Z,16Z)-docosatetraenoyl-CoA [endoplasmic reticulum] + NADP+ [endoplasmic reticulum] | several | - | ELOVL1 | -
RE3147R (reversible) (No1) | (7Z,10Z,13Z,16Z)-docosatetraenoyl-CoA [endoplasmic reticulum] + NADP+ [endoplasmic reticulum] + 1.4172e-07 prot_Q9BW60 [extracellular] => (4Z,7Z,10Z,13Z,16Z,19Z)-docosahexaenoyl-CoA [endoplasmic reticulum] + 3 H+ [endoplasmic reticulum] + NADPH [endoplasmic reticulum] | several | - | ELOVL1 | -
Boundary reactions, cytosol, closed by default: Tetradecadienoyl Coenzyme A.